Metabolic pathways - Pseudomonas fragi (part 4 of 9)
KEGG pathway pfz01100
Organism: Pseudomonas fragi (Prokaryotes > Bacteria > other Gammaproteobacteria > Pseudomonas)
The steps and any description are KEGG's general ones. This genome's genes are matched to them by orthology.
Only part of this genome's gene assignments is listed here.

Leucine biosynthesis, 2-oxoisovalerate => 2-oxoisocaproate (module M00432, complete in this genome)
Step 3: (2R,3S)-3-Isopropylmalate <=> 4-Methyl-2-oxopentanoate. (2R,3S)-3-Isopropylmalate + NAD+ <=> (2S)-2-Isopropyl-3-oxosuccinate + NADH + H+ (R04426, EC 1.1.1.85). Catalysed by 3-isopropylmalate dehydrogenase: AV641_13530. Then: 4-Methyl-2-oxopentanoate + CO2 <=> (2S)-2-Isopropyl-3-oxosuccinate (R01652). Non-enzymatic.

dTDP-L-Rha biosynthesis, Glc-1P => dTDP-L-Rha (module M00793, complete in this genome)
Step 1: D-Glucose 1-phosphate <=> dTDP-glucose. dTTP + D-Glucose 1-phosphate <=> Diphosphate + dTDP-glucose (R02328, EC 2.7.7.24). Catalysed by glucose-1-phosphate thymidylyltransferase: AV641_08260.
Step 2: dTDP-glucose <=> dTDP-4-oxo-6-deoxy-D-glucose. dTDP-glucose <=> dTDP-4-oxo-6-deoxy-D-glucose + H2O (R06513, EC 4.2.1.46). Catalysed by dTDP-glucose 4,6-dehydratase: AV641_21890.
Step 3: dTDP-4-oxo-6-deoxy-D-glucose <=> dTDP-4-dehydro-beta-L-rhamnose (R06514, EC 5.1.3.13). Catalysed by dTDP-4-dehydrorhamnose 3,5-epimerase: AV641_08265.
Step 4: dTDP-4-dehydro-beta-L-rhamnose <=> dTDP-L-rhamnose. dTDP-L-rhamnose + NADP+ <=> dTDP-4-dehydro-beta-L-rhamnose + NADPH + H+ (R02777, EC 1.1.1.133). Catalysed by dTDP-4-dehydrorhamnose reductase: AV641_02705, AV641_21895.

Lipoic acid biosynthesis, plants and bacteria, octanoyl-ACP => dihydrolipoyl-E2/H (module M00881, complete in this genome)
Step 1: Octanoyl-[acp] <=> [Lipoyl-carrier protein E2]-N6-octanoyl-L-lysine. Octanoyl-[acp] + Lipoyl-carrier protein E2 <=> [Lipoyl-carrier protein E2]-N6-octanoyl-L-lysine + Acyl-carrier protein (R12427, EC 2.3.1.181). Catalysed by lipoyl(octanoyl) transferase: AV641_02985.
Step 2: [Lipoyl-carrier protein E2]-N6-octanoyl-L-lysine <=> Enzyme N6-(dihydrolipoyl)lysine. [Lipoyl-carrier protein E2]-N6-octanoyl-L-lysine + [Fe-S] cluster scaffold protein carrying a [4Fe-4S]2+ cluster + 2 S-Adenosyl-L-methionine + 2 Reduced [2Fe-2S] ferredoxin + 8 H+ <=> Enzyme N6-(dihydrolipoyl)lysine + [Fe-S] cluster scaffold protein + 2 Hydrogen sulfide + 4 Fe2+ + 2 L-Methionine + 2 5'-Deoxyadenosine + 2 Oxidized [2Fe-2S] ferredoxin (R12423, EC 2.8.1.8). Catalysed by lipoyl synthase: AV641_02990.
Step 3: From the substrate of step 1: Octanoyl-[acp] <=> [Glycine cleavage system H]-N6-octanoyl-L-lysine. Octanoyl-[acp] + Glycine cleavage system H <=> [Glycine cleavage system H]-N6-octanoyl-L-lysine + Acyl-carrier protein (R12428, EC 2.3.1.181). Catalysed by lipoyl(octanoyl) transferase: AV641_02985.
Step 4: [Glycine cleavage system H]-N6-octanoyl-L-lysine <=> Dihydrolipoylprotein. [Glycine cleavage system H]-N6-octanoyl-L-lysine + [Fe-S] cluster scaffold protein carrying a [4Fe-4S]2+ cluster + 2 S-Adenosyl-L-methionine + 2 Reduced [2Fe-2S] ferredoxin + 8 H+ <=> Dihydrolipoylprotein + [Fe-S] cluster scaffold protein + 2 Hydrogen sulfide + 4 Fe2+ + 2 L-Methionine + 2 5'-Deoxyadenosine + 2 Oxidized [2Fe-2S] ferredoxin (R12424, EC 2.8.1.8). Catalysed by lipoyl synthase: AV641_02990.

UDP-L-FucNAc biosynthesis, UDP-GlcNAc => UDP-L-FucNAc (module M00923, complete in this genome)
Step 1: UDP-N-acetyl-alpha-D-glucosamine <=> UDP-2-acetamido-2,6-dideoxy-beta-L-arabino-hexos-4-ulose. UDP-N-acetyl-alpha-D-glucosamine <=> UDP-2-acetamido-2,6-dideoxy-beta-L-arabino-hexos-4-ulose + H2O (R09697, EC 4.2.1.115). Catalysed by UDP-N-acetylglucosamine 4,6-dehydratase: AV641_08225.
Step 2: UDP-2-acetamido-2,6-dideoxy-beta-L-arabino-hexos-4-ulose <=> UDP-2-acetamido-2,6-dideoxy-beta-L-lyxo-4-hexulose (R12553, EC 1.1.1.367). Catalysed by UDP-2-acetamido-2,6-beta-L-arabino-hexul-4-ose reductase: AV641_08230.
Step 3: UDP-2-acetamido-2,6-dideoxy-beta-L-lyxo-4-hexulose <=> UDP-2-acetamido-2,6-dideoxy-beta-L-talose. UDP-2-acetamido-2,6-dideoxy-beta-L-lyxo-4-hexulose + NADPH + H+ <=> UDP-2-acetamido-2,6-dideoxy-beta-L-talose + NADP+ (R12552, EC 1.1.1.367). Catalysed by UDP-2-acetamido-2,6-beta-L-arabino-hexul-4-ose reductase: AV641_08230.
Step 4: UDP-2-acetamido-2,6-dideoxy-beta-L-talose <=> UDP-N-acetyl-beta-L-fucosamine (R10676, EC 5.1.3.28). Catalysed by UDP-N-acetyl-L-fucosamine synthase: AV641_08235.

UDP-MurNAc biosynthesis, anhMurNAc => UDP-MurNAc (module M00996, complete in this genome)
Step 1: 1,6-Anhydro-N-acetyl-beta-muramate <=> N-Acetylmuramic acid 6-phosphate. ATP + 1,6-Anhydro-N-acetyl-beta-muramate + H2O <=> ADP + N-Acetylmuramic acid 6-phosphate (R12755, EC 2.7.1.170). Catalysed by anhydro-N-acetylmuramic acid kinase: AV641_02400.
Step 2: N-Acetylmuramic acid 6-phosphate <=> N-Acetylmuramate. N-Acetylmuramic acid 6-phosphate + H2O <=> N-Acetylmuramate + Orthophosphate (R11785, EC 3.1.3.105). Catalysed by N-acetyl-D-muramate 6-phosphate phosphatase: AV641_08120.
Step 3: N-Acetylmuramate <=> N-Acetylmuramic acid alpha-1-phosphate. N-Acetylmuramate + ATP <=> N-Acetylmuramic acid alpha-1-phosphate + ADP (R11024, EC 2.7.1.221). Catalysed by N-acetylmuramate 1-kinase: AV641_02260.
Step 4: N-Acetylmuramic acid alpha-1-phosphate <=> UDP-N-acetylmuramate. N-Acetylmuramic acid alpha-1-phosphate + UTP <=> UDP-N-acetylmuramate + Diphosphate (R11025, EC 2.7.7.99). Catalysed by N-acetyl-alpha-D-muramate 1-phosphate uridylyltransferase: AV641_02265.

Serine biosynthesis, glycerate-3P => serine (module M00020, complete in this genome)
Step 1: 3-Phospho-D-glycerate <=> 3-Phosphonooxypyruvate. 3-Phospho-D-glycerate + NAD+ <=> 3-Phosphonooxypyruvate + NADH + H+ (R01513, EC 1.1.1.95). Catalysed by D-3-phosphoglycerate dehydrogenase / 2-oxoglutarate reductase: AV641_00860.
Step 2: 3-Phosphonooxypyruvate <=> O-Phospho-L-serine. O-Phospho-L-serine + 2-Oxoglutarate <=> 3-Phosphonooxypyruvate + L-Glutamate (R04173, EC 2.6.1.52). Catalysed by phosphoserine aminotransferase: AV641_08145.
Step 3: O-Phospho-L-serine <=> L-Serine. O-Phospho-L-serine + H2O <=> L-Serine + Orthophosphate (R00582, EC 3.1.3.3). Catalysed by phosphoserine phosphatase: AV641_20830.

Phenylalanine biosynthesis, chorismate => phenylpyruvate => phenylalanine (module M00024, complete in this genome)
Step 1: Chorismate <=> Prephenate (R01715, EC 5.4.99.5). Catalysed by chorismate mutase: AV641_14325; chorismate mutase / prephenate dehydratase: AV641_08150.
Step 2: Prephenate <=> Phenylpyruvate. Prephenate <=> Phenylpyruvate + H2O + CO2 (R01373, EC 4.2.1.51, 4.2.1.91). Catalysed by cyclohexadienyl dehydratase: AV641_12280; chorismate mutase / prephenate dehydratase: AV641_08150.
Step 3: Phenylpyruvate <=> L-Phenylalanine. L-Phenylalanine + 2-Oxoglutarate <=> Phenylpyruvate + L-Glutamate (R00694, EC 2.6.1.1, 2.6.1.57, 2.6.1.9). Catalysed by aspartate aminotransferase: AV641_11215; aspartate aminotransferase: AV641_15490; histidinol-phosphate aminotransferase: AV641_08155, AV641_18820; aromatic-amino-acid transaminase: AV641_13820.

Tyrosine biosynthesis, chorismate => arogenate => tyrosine (module M00040, complete in this genome)
Step 1: Chorismate <=> Prephenate. Reaction R01715 (AV641_14325, AV641_08150), as in step 1 of module M00024.
Step 2: Prephenate <=> L-Arogenate. Oxaloacetate + L-Arogenate <=> L-Aspartate + Prephenate (R01731, EC 2.6.1.57). Catalysed by aromatic-amino-acid transaminase: AV641_13820.
Step 3: L-Arogenate <=> L-Tyrosine. L-Arogenate + NAD+ <=> L-Tyrosine + CO2 + NADH + H+ (R00732, EC 1.3.1.43). Catalysed by cyclohexadieny/prephenate dehydrogenase / 3-phosphoshikimate 1-carboxyvinyltransferase: AV641_08160.

Proline biosynthesis, glutamate => proline (module M00015, complete in this genome)
Step 1: L-Glutamate <=> L-Glutamyl 5-phosphate. ATP + L-Glutamate <=> ADP + L-Glutamyl 5-phosphate (R00239, EC 2.7.2.11). Catalysed by glutamate 5-kinase: AV641_03605.
Step 2: L-Glutamyl 5-phosphate <=> L-Glutamate 5-semialdehyde. L-Glutamate 5-semialdehyde + Orthophosphate + NADP+ <=> L-Glutamyl 5-phosphate + NADPH + H+ (R03313, EC 1.2.1.41). Catalysed by glutamate-5-semialdehyde dehydrogenase: AV641_02935.
Step 3: L-Glutamate 5-semialdehyde <=> (S)-1-Pyrroline-5-carboxylate. L-Glutamate 5-semialdehyde <=> (S)-1-Pyrroline-5-carboxylate + H2O (R03314). Non-enzymatic.
Step 4: (S)-1-Pyrroline-5-carboxylate <=> L-Proline. L-Proline + NADP+ <=> (S)-1-Pyrroline-5-carboxylate + NADPH + H+ (R01251, EC 1.5.1.2). Catalysed by pyrroline-5-carboxylate reductase: AV641_01430, AV641_13325.

UDP-Glc biosynthesis, Glc => UDP-Glc (module M00549, complete in this genome)
Step 1: alpha-D-Glucose <=> alpha-D-Glucose 6-phosphate. ATP + alpha-D-Glucose <=> ADP + alpha-D-Glucose 6-phosphate (R01786, EC 2.7.1.2). Catalysed by glucokinase: AV641_17490.
Step 2: alpha-D-Glucose 6-phosphate <=> D-Glucose 1-phosphate. D-Glucose 1-phosphate <=> alpha-D-Glucose 6-phosphate (R00959, EC 5.4.2.2). Catalysed by phosphoglucomutase: AV641_12205; phosphomannomutase / phosphoglucomutase: AV641_00490.
Step 3: D-Glucose 1-phosphate <=> UDP-glucose. UTP + D-Glucose 1-phosphate <=> Diphosphate + UDP-glucose (R00289, EC 2.7.7.9). Catalysed by UTP--glucose-1-phosphate uridylyltransferase: AV641_12120.

Betaine biosynthesis, choline => betaine (module M00555, complete in this genome)
Step 1: Choline <=> Betaine aldehyde. Choline + Acceptor <=> Betaine aldehyde + Reduced acceptor (R01025, EC 1.1.99.1). Catalysed by choline dehydrogenase: AV641_01735, AV641_17705.
Step 2: Betaine aldehyde <=> Betaine. Betaine aldehyde + NAD+ + H2O <=> Betaine + NADH + 2 H+ (R02565, EC 1.2.1.8). Catalysed by betaine-aldehyde dehydrogenase: AV641_01740, AV641_14275. Alternatively: Betaine aldehyde + NADP+ + H2O <=> Betaine + NADPH + 2 H+ (R02566, EC 1.2.1.8). Catalysed by betaine-aldehyde dehydrogenase: AV641_01740, AV641_14275.

Phosphatidylethanolamine (PE) biosynthesis, PA => PS => PE (module M00093, complete in this genome)
Step 1: Phosphatidate <=> CDP-diacylglycerol. CTP + Phosphatidate <=> Diphosphate + CDP-diacylglycerol (R01799, EC 2.7.7.41). Catalysed by phosphatidate cytidylyltransferase: AV641_17915.
Step 2: CDP-diacylglycerol <=> Phosphatidylserine. CDP-diacylglycerol + L-Serine <=> CMP + Phosphatidylserine (R01800, EC 2.7.8.8). Catalysed by CDP-diacylglycerol---serine O-phosphatidyltransferase: pssA (AV641_11605); CDP-diacylglycerol---serine O-phosphatidyltransferase: AV641_19365.
Step 3: Phosphatidylserine <=> Phosphatidylethanolamine. Phosphatidylserine <=> Phosphatidylethanolamine + CO2 (R02055, EC 4.1.1.65). Catalysed by phosphatidylserine decarboxylase: AV641_20825.

Arginine biosynthesis, ornithine => arginine (module M00844, complete in this genome)
Step 1: Carbamoyl phosphate + L-Ornithine <=> L-Citrulline. Carbamoyl phosphate + L-Ornithine <=> Orthophosphate + L-Citrulline (R01398, EC 2.1.3.3). Catalysed by ornithine carbamoyltransferase: AV641_05050, AV641_17550.
Step 2: L-Citrulline + L-Aspartate <=> N-(L-Arginino)succinate. ATP + L-Citrulline + L-Aspartate <=> AMP + Diphosphate + N-(L-Arginino)succinate (R01954, EC 6.3.4.5). Catalysed by argininosuccinate synthase: AV641_05090.
Step 3: N-(L-Arginino)succinate <=> L-Arginine + Fumarate. N-(L-Arginino)succinate <=> Fumarate + L-Arginine (R01086, EC 4.3.2.1). Catalysed by argininosuccinate lyase: AV641_22215.

GDP-Man biosynthesis, Fru-6P => GDP-Man (module M01000, complete in this genome)
Step 1: D-Fructose 6-phosphate <=> D-Mannose 6-phosphate. D-Mannose 6-phosphate <=> D-Fructose 6-phosphate (R00772, EC 5.3.1.8). Catalysed by mannose-1-phosphate guanylyltransferase / mannose-6-phosphate isomerase: AV641_06990, AV641_18565.
Step 2: D-Mannose 6-phosphate <=> D-Mannose 1-phosphate (R01818, EC 5.4.2.8). Catalysed by phosphomannomutase / phosphoglucomutase: AV641_00490.
Step 3: D-Mannose 1-phosphate <=> GDP-mannose. GTP + D-Mannose 1-phosphate <=> Diphosphate + GDP-mannose (R00885, EC 2.7.7.13). Catalysed by mannose-1-phosphate guanylyltransferase / mannose-6-phosphate isomerase: AV641_06990, AV641_18565.

Cysteine biosynthesis, serine => cysteine (module M00021, complete in this genome)
Step 1: L-Serine <=> O-Acetyl-L-serine. L-Serine + Acetyl-CoA <=> O-Acetyl-L-serine + CoA (R00586, EC 2.3.1.30). Catalysed by serine O-acetyltransferase: AV641_00950, AV641_04570.
Step 2: O-Acetyl-L-serine + Hydrogen sulfide <=> L-Cysteine. O-Acetyl-L-serine + Hydrogen sulfide <=> L-Cysteine + Acetate (R00897, EC 2.5.1.47). Catalysed by cysteine synthase: AV641_15785.

Glutathione biosynthesis, glutamate => glutathione (module M00118, complete in this genome)
Step 1: L-Glutamate <=> gamma-L-Glutamyl-L-cysteine. ATP + L-Glutamate + L-Cysteine <=> ADP + Orthophosphate + gamma-L-Glutamyl-L-cysteine (R00894, EC 6.3.2.2). Catalysed by glutamate---cysteine ligase: AV641_21520.
Step 2: gamma-L-Glutamyl-L-cysteine <=> Glutathione. ATP + gamma-L-Glutamyl-L-cysteine + Glycine <=> ADP + Orthophosphate + Glutathione (R00497, EC 6.3.2.3). Catalysed by glutathione synthase: AV641_01485.

Proline degradation, proline => glutamate (module M00970, complete in this genome)
Step 1: L-Proline <=> (S)-1-Pyrroline-5-carboxylate. L-Proline + Quinone <=> (S)-1-Pyrroline-5-carboxylate + Hydroquinone (R01253, EC 1.5.5.2). Catalysed by RHH-type transcriptional regulator, proline utilization regulon repressor / proline dehydrogenase / delta 1-pyrroline-5-carboxylate dehydrogenase: putA (AV641_21065).
Step 2: (S)-1-Pyrroline-5-carboxylate <=> L-Glutamate 5-semialdehyde. L-Glutamate 5-semialdehyde <=> (S)-1-Pyrroline-5-carboxylate + H2O (R03314). Non-enzymatic.
Step 3: L-Glutamate 5-semialdehyde <=> L-Glutamate. L-Glutamate 5-semialdehyde + NADP+ + H2O <=> L-Glutamate + NADPH + H+ (R13148, EC 1.2.1.88). Catalysed by RHH-type transcriptional regulator, proline utilization regulon repressor / proline dehydrogenase / delta 1-pyrroline-5-carboxylate dehydrogenase: putA.

Cobalamin biosynthesis, anaerobic, uroporphyrinogen III => sirohydrochlorin => cobyrinate a,c-diamide (module M00924, partly present)
Step 1: Uroporphyrinogen III <=> Precorrin 2. Reaction R03194 (AV641_08035, AV641_22195), as in step 6 of module M00846.
Step 2: Precorrin 2 <=> Sirohydrochlorin. Reaction R03947 (AV641_08035), as in step 7 of module M00846.
Step 3: Sirohydrochlorin <=> Cobalt-sirohydrochlorin. Reaction R05807.
Step 4: Cobalt-sirohydrochlorin <=> Cobalt-factor III. Cobalt-sirohydrochlorin + S-Adenosyl-L-methionine <=> Cobalt-factor III + S-Adenosyl-L-homocysteine (R05808, EC 2.1.1.151). Catalysed by precorrin-2/cobalt-factor-2 C20-methyltransferase: AV641_20380.
Step 5: Cobalt-factor III <=> Cobalt-precorrin 4. S-Adenosyl-L-methionine + Cobalt-factor III + Reduced acceptor <=> S-Adenosyl-L-homocysteine + Cobalt-precorrin 4 + Acceptor (R11580, EC 2.1.1.272). Catalysed by cobalt-precorrin 5A hydrolase / cobalt-factor III methyltransferase / precorrin-3B C17-methyltransferase: AV641_20375.
Step 6: Cobalt-precorrin 4 <=> Cobalt-precorrin 5A. Cobalt-precorrin 4 + S-Adenosyl-L-methionine <=> Cobalt-precorrin 5A + S-Adenosyl-L-homocysteine (R05810, EC 2.1.1.271). Catalysed by precorrin-4/cobalt-precorrin-4 C11-methyltransferase: AV641_10800.
Step 7: Cobalt-precorrin 5A <=> Cobalt-precorrin 5B. Cobalt-precorrin 5A + H2O <=> Cobalt-precorrin 5B + Acetaldehyde (R07772, EC 3.7.1.12). Catalysed by cobalt-precorrin 5A hydrolase: AV641_10805; cobalt-precorrin 5A hydrolase / cobalt-factor III methyltransferase / precorrin-3B C17-methyltransferase: AV641_20375.
Step 8: Cobalt-precorrin 5B <=> Cobalt-precorrin 6. Cobalt-precorrin 5B + S-Adenosyl-L-methionine <=> Cobalt-precorrin 6 + S-Adenosyl-L-homocysteine (R07773, EC 2.1.1.195). Catalysed by cobalt-precorrin-5B (C1)-methyltransferase: AV641_20400.
Step 9: Cobalt-precorrin 6 <=> Cobalt-dihydro-precorrin 6. Cobalt-precorrin 6 + NADH + H+ <=> Cobalt-dihydro-precorrin 6 + NAD+ (R05812, EC 1.3.1.106). Catalysed by precorrin-6A/cobalt-precorrin-6A reductase: AV641_20405.
Step 10: Cobalt-dihydro-precorrin 6 <=> Cobalt-precorrin 7. Cobalt-dihydro-precorrin 6 + S-Adenosyl-L-methionine <=> Cobalt-precorrin 7 + S-Adenosyl-L-homocysteine + CO2 (R07774, EC 2.1.1.196). Catalysed by precorrin-6B C5,15-methyltransferase / cobalt-precorrin-6B C5,C15-methyltransferase: AV641_20395.
Step 11: Cobalt-precorrin 7 <=> Cobalt-precorrin 8. Cobalt-precorrin 7 + S-Adenosyl-L-methionine <=> Cobalt-precorrin 8 + S-Adenosyl-L-homocysteine (R07775, EC 2.1.1.289). Catalysed by precorrin-6B C5,15-methyltransferase / cobalt-precorrin-6B C5,C15-methyltransferase: AV641_20395.
Step 12: Cobalt-precorrin 8 <=> Cobyrinate (R05814, EC 5.4.99.60). Catalysed by precorrin-8X/cobalt-precorrin-8 methylmutase: AV641_20385.
Step 13: Cobyrinate <=> Cob(II)yrinate a,c diamide. Reaction R05815.

Pentose phosphate pathway (Pentose phosphate cycle) (module M00004, partly present)
Step 1: beta-D-Glucose 6-phosphate <=> D-Glucono-1,5-lactone 6-phosphate. Reaction R02736 (AV641_16025), as in step 1 of module M00006. Alternatively: Reaction R10907 (AV641_16025), as in step 1 of module M00006.
Step 2: D-Glucono-1,5-lactone 6-phosphate <=> 6-Phospho-D-gluconate. Reaction R02035 (AV641_17435, AV641_10200, AV641_13080), as in step 2 of module M00006.
Step 3: 6-Phospho-D-gluconate <=> D-Ribulose 5-phosphate. Reaction R01528 (AV641_16030), as in step 3 of module M00006. Alternatively: Reaction R10221 (AV641_16030), as in step 3 of module M00006.
Step 4: D-Ribulose 5-phosphate <=> D-Xylulose 5-phosphate (R01529, EC 5.1.3.1). Catalysed by ribulose-phosphate 3-epimerase: AV641_02315.
Step 5: From the product of step 3: D-Ribulose 5-phosphate <=> D-Ribose 5-phosphate. D-Ribose 5-phosphate <=> D-Ribulose 5-phosphate (R01056, EC 5.3.1.6). Catalysed by ribose 5-phosphate isomerase A: AV641_01150.
Step 6: D-Ribose 5-phosphate + D-Xylulose 5-phosphate <=> Sedoheptulose 7-phosphate + D-Glyceraldehyde 3-phosphate. Reaction R01641.
Step 7: Sedoheptulose 7-phosphate + D-Glyceraldehyde 3-phosphate <=> D-Erythrose 4-phosphate + D-Fructose 6-phosphate (R08575, EC 2.2.1.2). Catalysed by transaldolase: AV641_09115.
Step 8: D-Erythrose 4-phosphate + D-Xylulose 5-phosphate <=> D-Fructose 6-phosphate + D-Glyceraldehyde 3-phosphate. Reaction R01067.
Step 9: D-Fructose 6-phosphate <=> alpha-D-Glucose 6-phosphate. alpha-D-Glucose 6-phosphate <=> D-Fructose 6-phosphate (R13199, EC 5.3.1.9). Catalysed by glucose-6-phosphate isomerase: AV641_19490.
Step 10: alpha-D-Glucose 6-phosphate <=> beta-D-Glucose 6-phosphate (R02739, EC 5.1.3.15, 5.3.1.9). Catalysed by glucose-6-phosphate 1-epimerase: AV641_22465; glucose-6-phosphate isomerase: AV641_19490.

Cobalamin biosynthesis, aerobic, uroporphyrinogen III => precorrin 2 => cobyrinate a,c-diamide (module M00925, partly present)
Step 1: Uroporphyrinogen III <=> Precorrin 2. Reaction R03194 (AV641_08035, AV641_22195), as in step 6 of module M00846.
Step 2: Precorrin 2 <=> Precorrin 3A. S-Adenosyl-L-methionine + Precorrin 2 <=> S-Adenosyl-L-homocysteine + Precorrin 3A + H+ (R03948, EC 2.1.1.130). Catalysed by precorrin-2/cobalt-factor-2 C20-methyltransferase: AV641_20380.
Step 3: Precorrin 3A <=> Precorrin 3B. Precorrin 3A + Oxygen + NADH + H+ <=> Precorrin 3B + NAD+ + H2O (R05217, EC 1.14.13.83). Catalysed by precorrin-3B synthase: AV641_20390.
Step 4: Precorrin 3B <=> Precorrin 4. S-Adenosyl-L-methionine + Precorrin 3B <=> S-Adenosyl-L-homocysteine + Precorrin 4 (R05180, EC 2.1.1.131). Catalysed by cobalt-precorrin 5A hydrolase / cobalt-factor III methyltransferase / precorrin-3B C17-methyltransferase: AV641_20375.
Step 5: Precorrin 4 <=> Precorrin 5. S-Adenosyl-L-methionine + Precorrin 4 <=> S-Adenosyl-L-homocysteine + Precorrin 5 (R05181, EC 2.1.1.133). Catalysed by precorrin-4/cobalt-precorrin-4 C11-methyltransferase: AV641_10800.
Step 6: Precorrin 5 <=> Precorrin 6X. Precorrin 6X + Acetate + S-Adenosyl-L-homocysteine <=> Precorrin 5 + S-Adenosyl-L-methionine + H2O (R05219, EC 2.1.1.152). Catalysed by precorrin-6A synthase: AV641_11370.
Step 7: Precorrin 6X <=> Precorrin 6Y. Precorrin 6Y + NADP+ <=> Precorrin 6X + NADPH + H+ (R05150, EC 1.3.1.54). Catalysed by precorrin-6A/cobalt-precorrin-6A reductase: AV641_20405.
Step 8: Precorrin 6Y <=> Precorrin 8X. 2 S-Adenosyl-L-methionine + Precorrin 6Y <=> 2 S-Adenosyl-L-homocysteine + Precorrin 8X + CO2 (R05149, EC 2.1.1.132). Catalysed by precorrin-6B C5,15-methyltransferase / cobalt-precorrin-6B C5,C15-methyltransferase: AV641_20395.
Step 9: Precorrin 8X <=> Hydrogenobyrinate (R05177, EC 5.4.99.61). Catalysed by precorrin-8X/cobalt-precorrin-8 methylmutase: AV641_20385.
Step 10: Hydrogenobyrinate <=> Hydrogenobyrinate a,c diamide. Reaction R05224.
Step 11: Hydrogenobyrinate a,c diamide <=> Cob(II)yrinate a,c diamide. Hydrogenobyrinate a,c diamide + Cobalt ion + ATP + H2O <=> Cob(II)yrinate a,c diamide + Orthophosphate + ADP + H+ (R05227, EC 6.6.1.2). Catalysed by cobaltochelatase CobN: AV641_11385.

Tetrahydrofolate biosynthesis, GTP => THF (module M00126, partly present)
Step 1: GTP <=> Formamidopyrimidine nucleoside triphosphate. Reaction R00428 (AV641_15015, AV641_18745, AV641_22615), as in step 1 of module M00988.
Step 2: Formamidopyrimidine nucleoside triphosphate <=> 2,5-Diaminopyrimidine nucleoside triphosphate. Reaction R05046 (AV641_15015, AV641_18745, AV641_22615), as in step 2 of module M00988.
Step 3: 2,5-Diaminopyrimidine nucleoside triphosphate <=> 2,5-Diamino-6-(5'-triphosphoryl-3',4'-trihydroxy-2'-oxopentyl)-amino-4-oxopyrimidine. Reaction R05048 (AV641_15015, AV641_18745, AV641_22615), as in step 3 of module M00988.
Step 4: 2,5-Diamino-6-(5'-triphosphoryl-3',4'-trihydroxy-2'-oxopentyl)-amino-4-oxopyrimidine <=> 7,8-Dihydroneopterin 3'-triphosphate. Reaction R04639 (AV641_15015, AV641_18745, AV641_22615), as in step 4 of module M00988.
Step 5: 7,8-Dihydroneopterin 3'-triphosphate <=> Dihydroneopterin phosphate. Reaction R04638.
Step 6: Dihydroneopterin phosphate <=> 7,8-Dihydroneopterin. Reaction R04621.
Step 7: 7,8-Dihydroneopterin <=> 6-(Hydroxymethyl)-7,8-dihydropterin. 7,8-Dihydroneopterin <=> Glycolaldehyde + 6-(Hydroxymethyl)-7,8-dihydropterin (R03504, EC 4.1.2.25). Catalysed by 7,8-dihydroneopterin aldolase/epimerase/oxygenase: AV641_02195.
Step 8: 6-(Hydroxymethyl)-7,8-dihydropterin <=> 6-Hydroxymethyl-7,8-dihydropterin diphosphate. ATP + 6-(Hydroxymethyl)-7,8-dihydropterin <=> AMP + 6-Hydroxymethyl-7,8-dihydropterin diphosphate (R03503, EC 2.7.6.3). Catalysed by 2-amino-4-hydroxy-6-hydroxymethyldihydropteridine diphosphokinase: AV641_02200, AV641_19475.
Step 9: From the product of step 7: 6-(Hydroxymethyl)-7,8-dihydropterin <=> Dihydropteroate. Reaction R03066.
Step 10: From the product of step 8: 6-Hydroxymethyl-7,8-dihydropterin diphosphate <=> Dihydropteroate. Reaction R03067.
Step 11: Dihydropteroate <=> Dihydrofolate. ATP + Dihydropteroate + L-Glutamate <=> ADP + Orthophosphate + Dihydrofolate (R02237, EC 6.3.2.12, 6.3.2.17). Catalysed by dihydrofolate synthase / folylpolyglutamate synthase: AV641_13495.
Step 12: Dihydrofolate <=> Tetrahydrofolate. Tetrahydrofolate + NAD+ <=> Dihydrofolate + NADH + H+ (R00936, EC 1.5.1.3). Catalysed by dihydrofolate reductase: AV641_01245; dihydromonapterin reductase / dihydrofolate reductase: AV641_18740. Alternatively: Tetrahydrofolate + NADP+ <=> Dihydrofolate + NADPH + H+ (R00939, EC 1.5.1.3). Catalysed by dihydrofolate reductase: AV641_01245; dihydromonapterin reductase / dihydrofolate reductase: AV641_18740.

KDO2-lipid A biosynthesis, Raetz pathway, LpxL-LpxM type (module M00060, partly present)
Step 1: UDP-N-acetyl-alpha-D-glucosamine <=> UDP-3-O-(3-hydroxytetradecanoyl)-N-acetylglucosamine. (3R)-3-Hydroxytetradecanoyl-[acyl-carrier protein] + UDP-N-acetyl-alpha-D-glucosamine <=> Acyl-carrier protein + UDP-3-O-(3-hydroxytetradecanoyl)-N-acetylglucosamine (R04567, EC 2.3.1.129). Catalysed by UDP-N-acetylglucosamine acyltransferase: AV641_17880.
Step 2: UDP-3-O-(3-hydroxytetradecanoyl)-N-acetylglucosamine <=> UDP-3-O-(3-hydroxytetradecanoyl)-D-glucosamine. UDP-3-O-(3-hydroxytetradecanoyl)-N-acetylglucosamine + H2O <=> UDP-3-O-(3-hydroxytetradecanoyl)-D-glucosamine + Acetate (R04587, EC 3.5.1.108). Catalysed by UDP-3-O-[3-hydroxymyristoyl] N-acetylglucosamine deacetylase: AV641_04220.
Step 3: UDP-3-O-(3-hydroxytetradecanoyl)-D-glucosamine <=> UDP-2,3-bis(3-hydroxytetradecanoyl)glucosamine. UDP-3-O-(3-hydroxytetradecanoyl)-D-glucosamine + (3R)-3-Hydroxytetradecanoyl-[acyl-carrier protein] <=> UDP-2,3-bis(3-hydroxytetradecanoyl)glucosamine + Acyl-carrier protein (R04550, EC 2.3.1.191). Catalysed by UDP-3-O-[3-hydroxymyristoyl] glucosamine N-acyltransferase: AV641_17890.
Step 4: UDP-2,3-bis(3-hydroxytetradecanoyl)glucosamine <=> Lipid X. UDP-2,3-bis(3-hydroxytetradecanoyl)glucosamine + H2O <=> UMP + Lipid X (R04549, EC 3.6.1.54). Catalysed by UDP-2,3-diacylglucosamine hydrolase: AV641_16410.
Step 5: UDP-2,3-bis(3-hydroxytetradecanoyl)glucosamine + Lipid X <=> Lipid A disaccharide. UDP-2,3-bis(3-hydroxytetradecanoyl)glucosamine + Lipid X <=> UDP + Lipid A disaccharide (R04606, EC 2.4.1.182). Catalysed by lipid-A-disaccharide synthase: AV641_17875.
Step 6: Lipid A disaccharide <=> 2,3,2'3'-Tetrakis(3-hydroxytetradecanoyl)-D-glucosaminyl-1,6-beta-D-glucosamine 1,4'-bisphosphate. ATP + Lipid A disaccharide <=> ADP + 2,3,2'3'-Tetrakis(3-hydroxytetradecanoyl)-D-glucosaminyl-1,6-beta-D-glucosamine 1,4'-bisphosphate (R04657, EC 2.7.1.130). Catalysed by tetraacyldisaccharide 4'-kinase: AV641_06525.
Step 7: 2,3,2'3'-Tetrakis(3-hydroxytetradecanoyl)-D-glucosaminyl-1,6-beta-D-glucosamine 1,4'-bisphosphate <=> 3-Deoxy-D-manno-octulosonyl-lipid IV(A). 2,3,2'3'-Tetrakis(3-hydroxytetradecanoyl)-D-glucosaminyl-1,6-beta-D-glucosamine 1,4'-bisphosphate + CMP-3-deoxy-D-manno-octulosonate <=> 3-Deoxy-D-manno-octulosonyl-lipid IV(A) + CMP (R04658, EC 2.4.99.12). Catalysed by 3-deoxy-D-manno-octulosonic-acid transferase: AV641_20905.
Step 8: 3-Deoxy-D-manno-octulosonyl-lipid IV(A) <=> KDO2-lipid IVA. 3-Deoxy-D-manno-octulosonyl-lipid IV(A) + CMP-3-deoxy-D-manno-octulosonate <=> KDO2-lipid IVA + CMP (R05074, EC 2.4.99.13). Catalysed by 3-deoxy-D-manno-octulosonic-acid transferase: AV641_20905.
Step 9: KDO2-lipid IVA <=> Lauroyl-KDO2-lipid IV(A). Dodecanoyl-[acyl-carrier protein] + KDO2-lipid IVA <=> Lauroyl-KDO2-lipid IV(A) + Acyl-carrier protein (R05146, EC 2.3.1.241). Catalysed by Kdo2-lipid IVA lauroyltransferase/acyltransferase: AV641_00060, AV641_07690.
Step 10: Lauroyl-KDO2-lipid IV(A) <=> KDO2-lipid A. Reaction R05075.

Methionine biosynthesis, aspartate => homoserine => methionine (module M00017, partly present)
Step 1: L-Aspartate <=> 4-Phospho-L-aspartate. Reaction R00480 (AV641_17180), as in step 1 of module M00016.
Step 2: 4-Phospho-L-aspartate <=> L-Aspartate 4-semialdehyde. Reaction R02291 (AV641_13525), as in step 2 of module M00016.
Step 3: L-Aspartate 4-semialdehyde <=> L-Homoserine. Reaction R01773 (AV641_18195), as in step 3 of module M00018. Alternatively: Reaction R01775 (AV641_18195), as in step 3 of module M00018.
Step 4: L-Homoserine <=> O-Succinyl-L-homoserine. Succinyl-CoA + L-Homoserine <=> CoA + O-Succinyl-L-homoserine (R01777, EC 2.3.1.46). Catalysed by homoserine O-acetyltransferase/O-succinyltransferase: metX (AV641_01415).
Step 5: O-Succinyl-L-homoserine <=> L-Cystathionine. Reaction R03260.
Step 6: From the product of step 3: L-Homoserine <=> O-Phospho-L-homoserine. Reaction R01771 (AV641_00745), as in step 4 of module M00018.
Step 7: O-Phospho-L-homoserine <=> L-Cystathionine. Reaction R13363.
Step 8: L-Cystathionine <=> L-Homocysteine. L-Cystathionine + H2O <=> L-Homocysteine + Ammonia + Pyruvate (R01286, EC 4.4.1.13). Catalysed by cysteine-S-conjugate beta-lyase: AV641_14230.
Step 9: L-Homocysteine <=> L-Methionine. 5-Methyltetrahydrofolate + L-Homocysteine <=> Tetrahydrofolate + L-Methionine (R00946, EC 2.1.1.13). Catalysed by 5-methyltetrahydrofolate--homocysteine methyltransferase: AV641_10785. Alternatively: 5-Methyltetrahydropteroyltri-L-glutamate + L-Homocysteine <=> Tetrahydropteroyltri-L-glutamate + L-Methionine (R04405, EC 2.1.1.14). Catalysed by 5-methyltetrahydropteroyltriglutamate--homocysteine methyltransferase: AV641_04930.

Reductive citrate cycle (Arnon-Buchanan cycle) (module M00173, partly present)
Step 1: Acetyl-CoA <=> Pyruvate. Reaction R01196 or R10866.
Step 2: Pyruvate <=> Phosphoenolpyruvate. ATP + Pyruvate + H2O <=> AMP + Phosphoenolpyruvate + Orthophosphate (R00199, EC 2.7.9.2). Catalysed by pyruvate, water dikinase: AV641_16760.
Step 3: Phosphoenolpyruvate <=> Oxaloacetate. Orthophosphate + Oxaloacetate <=> H2O + Phosphoenolpyruvate + CO2 (R00345, EC 4.1.1.31). Catalysed by phosphoenolpyruvate carboxylase: AV641_18070.
- Alternative to steps 2-3: Pyruvate <=> Oxaloacetate. ATP + Pyruvate + HCO3- <=> ADP + Orthophosphate + Oxaloacetate (R00344, EC 6.4.1.1). Catalysed by pyruvate carboxylase subunit A: AV641_22545; pyruvate carboxylase subunit B: AV641_22540.
Step 4: Oxaloacetate <=> (S)-Malate. Reaction R00342.
Step 5: (S)-Malate <=> Fumarate. Reaction R01082 (AV641_16780, AV641_08075, aspA), as in step 9 of module M00009.
Step 6: Fumarate <=> Succinate. Reaction R02164 (sdhA, sdhB, AV641_07740, AV641_07745), as in step 8 of module M00009.
Step 7: Succinate <=> Succinyl-CoA. Reaction R00405 (AV641_07780, sucC), as in step 7 of module M00009.
Step 8: Succinyl-CoA <=> 2-Oxoglutarate. Reaction R01197.
Step 9: 2-Oxoglutarate <=> Isocitrate. Reaction R00267 (AV641_07975), as in step 3 of module M00009.
Step 10: Isocitrate <=> cis-Aconitate. Reaction R01900 (AV641_08470, AV641_16450), as in step 2 of module M00009.
Step 11: cis-Aconitate <=> Citrate. Reaction R01325 (AV641_08470, AV641_16450), as in step 2 of module M00009.
Step 12: Citrate <=> (3S)-Citryl-CoA. Reaction R01322.
Step 13: (3S)-Citryl-CoA <=> Oxaloacetate + Acetyl-CoA. Reaction R00354.

C5 isoprenoid biosynthesis, non-mevalonate pathway (module M00096, partly present)
Step 1: D-Glyceraldehyde 3-phosphate + Pyruvate <=> 1-Deoxy-D-xylulose 5-phosphate. Pyruvate + D-Glyceraldehyde 3-phosphate <=> 1-Deoxy-D-xylulose 5-phosphate + CO2 (R05636, EC 2.2.1.7). Catalysed by 1-deoxy-D-xylulose-5-phosphate synthase: AV641_02815.
Step 2: 1-Deoxy-D-xylulose 5-phosphate <=> 2-C-Methyl-D-erythritol 4-phosphate. 2-C-Methyl-D-erythritol 4-phosphate + NADP+ <=> 1-Deoxy-D-xylulose 5-phosphate + NADPH + H+ (R05688, EC 1.1.1.267). Catalysed by 1-deoxy-D-xylulose-5-phosphate reductoisomerase: AV641_17910.
Step 3: 2-C-Methyl-D-erythritol 4-phosphate <=> 4-(Cytidine 5'-diphospho)-2-C-methyl-D-erythritol. 2-C-Methyl-D-erythritol 4-phosphate + CTP <=> 4-(Cytidine 5'-diphospho)-2-C-methyl-D-erythritol + Diphosphate (R05633, EC 2.7.7.60). Catalysed by 2-C-methyl-D-erythritol 4-phosphate cytidylyltransferase: ispD (AV641_17835).
Step 4: 4-(Cytidine 5'-diphospho)-2-C-methyl-D-erythritol <=> 2-Phospho-4-(cytidine 5'-diphospho)-2-C-methyl-D-erythritol. 4-(Cytidine 5'-diphospho)-2-C-methyl-D-erythritol + ATP <=> 2-Phospho-4-(cytidine 5'-diphospho)-2-C-methyl-D-erythritol + ADP (R05634, EC 2.7.1.148). Catalysed by 4-diphosphocytidyl-2-C-methyl-D-erythritol kinase: AV641_19155.
